Lactobacillus delbrueckii subsp. bulgaricus 2038 (Tjmoutinho/Lactobacillus): Sphingolipid metabolism
Organism: Lactobacillus delbrueckii subsp. bulgaricus 2038
3 reactions and 2 genes.
The model file names no subsystems; reactions are grouped by the subsystem or pathway that their identifiers have in BiGG, VMH, KEGG or MetaCyc, so a group may be only a fragment of its pathway.

1. beta-D-Galactosyl-1,4-beta-D-glucosylceramide galactohydrolase, EC 3.2.1.23
   H2O + LacCer <-> Galactose + Glucocerebroside  (cytosol)
   Genes: 353496_._3_._peg_._1130

2. beta-D-Galactosyl-1,4-beta-D-glucosylceramide galactohydrolase, EC 3.2.1.23
   H2O + LacCer <-> beta D-Galactose + Glucocerebroside  (cytosol)
   Genes: 353496_._3_._peg_._1130

3. Sphingomyelin cholinephosphohydrolase, EC 3.1.4.12
   H2O + Sphingomyelin <-> H+ + Ceramide + Phosphocholine  (cytosol)
   Genes: 353496_._3_._peg_._766

Genes: 353496_._3_._peg_._1130, 353496_._3_._peg_._766